Lipopolysaccharide biosynthesis in Bacillus cereus R309803
Subsystem of AGORA2 Bacillus cereus R309803, a genome-scale metabolic model of Bacillus cereus R309803, version 2.01. It holds 3 reactions and 5 genes.

- D-Glycero-D-manno-heptose 1,7-bisphosphate + H2O -> D-Glycero-D-manno-heptose 1-phosphate + phosphate in the cytosol. D-glycero-D-manno-heptose 1,7-bisphosphate phosphatase (EC 3.1.3.82, 3.1.3.83), encoded by BCERE0009_RS09905 or BCERE0009_RS28105.
- CTP + 3-Deoxy-D-manno-2-octulosonate -> CMP-3-deoxy-D-manno-octulosonate + Diphosphate in the cytosol. 3-deoxy-manno-octulosonate cytidylyltransferase (EC 2.7.7.38), encoded by WP_000813585.1 or BCERE0009_RS17620.
- dTDP-4-dehydro-6-deoxy-L-mannose(2-) + H+ + NADPH <-> dTDP-L-rhamnose + NADP+ in the cytosol. dTDP-4-dehydrorhamnose reductase, reversible (EC 1.1.1.133), encoded by BCERE0009_RS05555 or BCERE0009_RS05555.